A KEGG organism pathway
Organism: Mycoplasmoides genitalium M6320 (Prokaryotes > Bacteria > Mycoplasmatota > Mycoplasmoides)
Projected from a reference pathway through KEGG orthologs, so not all of it need apply to this organism.

Reaction sequence 1:
Step 1: Acetyl-CoA <=> Acetyl phosphate. Acetyl-CoA + Orthophosphate <=> CoA + Acetyl phosphate (R00230, EC 2.3.1.8). Catalysed by phosphate acetyltransferase: eutD (CM1_01815).
Step 2: Acetyl phosphate <=> Acetate. ATP + Acetate <=> ADP + Acetyl phosphate (R00315, EC 2.7.2.1). Catalysed by acetate kinase: CM1_02170.

Further reactions:
* 10-Formyltetrahydrofolate => 5,10-Methenyltetrahydrofolate. 5,10-Methenyltetrahydrofolate + H2O <=> 10-Formyltetrahydrofolate + H+ (R01655, EC 3.5.4.9). Catalysed by methylenetetrahydrofolate dehydrogenase (NADP+) / methenyltetrahydrofolate cyclohydrolase: CM1_00065.
* 5,10-Methenyltetrahydrofolate => 5,10-Methylenetetrahydrofolate. 5,10-Methylenetetrahydrofolate + NADP+ <=> 5,10-Methenyltetrahydrofolate + NADPH (R01220, EC 1.5.1.5). Catalysed by methylenetetrahydrofolate dehydrogenase (NADP+) / methenyltetrahydrofolate cyclohydrolase: CM1_00065.

Name of this pathway: Carbon fixation pathways in prokaryotes - Mycoplasmoides genitalium M6320
KEGG pathway mgx00720
Class: Metabolism > Energy metabolism

Modules complete in this genome:
* Phosphate acetyltransferase-acetate kinase pathway, acetyl-CoA => acetate (M00579)
